Starch and sucrose metabolism in Cyanothece sp. (strain PCC 8801)
Subsystem of Path2Models BMID000000141650, a genome-scale metabolic model of Cyanothece sp. (strain PCC 8801). It holds 26 reactions and 31 genes.
The model assigns no subsystems; reactions are grouped by the KEGG pathway of their KEGG reaction, so a group may be only a fragment of its pathway. Arrows are two-way because the pipeline did not curate directions.

1. cellobiose glucohydrolase (MNXR14507_i), EC 3.2.1.21
   H2O + cellobiose <=> 2 beta-D-glucose  (intracellular)
   Genes: PCC8801_1218
   KEGG R00026

2. 1,4-beta-D-Glucan glucohydrolase (MNXR35780_i), EC 3.2.1.21
   H2O + Cellulose <=> beta-D-glucose + Cellulose  (intracellular)
   Genes: PCC8801_1218
   KEGG R02887, R06077

3. UDP-glucose:glycogen 4-alpha-D-glucosyltransferase (MNXR59419_i), EC 2.4.1.12
   UDP + Cellulose <=> UDP-D-glucose(2-) + Cellulose  (intracellular)
   Genes: PCC8801_3169
   KEGG R02889, R06023

4. UDP-glucose:NAD+ 6-oxidoreductase (MNXR24865_i), EC 1.1.1.22
   H2O + UDP-D-glucose(2-) + 2 NAD(+) <=> 3 H(+) + 2 NADH(2-) + UDP-alpha-D-glucuronate(3-)  (intracellular)
   Genes: PCC8801_0894 or MetaCyc_GHLK_901_MONOMER
   KEGG R00286

5. UDP-glucuronate 4-epimerase (MNXR5459_i), EC 5.1.3.6
   UDP-alpha-D-galacturonate <=> UDP-alpha-D-glucuronate(3-)  (intracellular)
   Genes: PCC8801_3879
   KEGG R01385

6. UTP:alpha-D-glucose-1-phosphate uridylyltransferase (MNXR37123_i), EC 2.7.7.9
   H(+) + diphosphate(3-) + UDP-D-glucose(2-) <=> H(+) + UTP (3-) + alpha-D-glucose 1-phosphate(2-)  (intracellular)
   Genes: MetaCyc_GHLK_484_MONOMER
   KEGG R00289

7. alpha-D-Glucose 1-phosphate 1,6-phosphomutase (MNXR34277_i), EC 5.4.2.10, 5.4.2.2, 5.4.2.5, 5.4.2.6, 5.4.2.8
   alpha-D-glucose 6-phosphate(2-) <=> alpha-D-glucose 1-phosphate(2-)  (intracellular)
   Genes: PCC8801_3290 or MetaCyc_GHLK_3329_MONOMER
   KEGG R00959

8. CTP:alpha-D-glucose-1-phosphate cytidylyltransferase (MNXR33817_i), EC 2.7.7.33
   H(+) + diphosphate(3-) + CDP-D-glucose(2-) <=> H(+) + CTP(3-) + alpha-D-glucose 1-phosphate(2-)  (intracellular)
   Genes: PCC8801_3335 or MetaCyc_GHLK_3374_MONOMER
   KEGG R00956

9. ATP:alpha-D-glucose-1-phosphate adenylyltransferase (MNXR33815_i), EC 2.7.7.27
   H(+) + ATP + alpha-D-glucose 1-phosphate(2-) <=> diphosphate(3-) + ADP-D-glucose  (intracellular)
   Genes: PCC8801_4064 or MetaCyc_GHLK_4115_MONOMER
   KEGG R00948

10. ADP-glucose:1,4-alpha-D-glucan 4-alpha-D-glucosyltransferase (MNXR59368_i), EC 2.4.1.21
   linear maltodextrin + ADP <=> ADP-D-glucose + linear maltodextrin  (intracellular)
   Genes: PCC8801_0845 or PCC8801_1128
   KEGG R02421, R06049

11. 1,4-alpha-D-Glucan:1,4-alpha-D-glucan 6-alpha-D-(1,4-alpha-D-glucano)-transferase (MNXR59322_i), EC 2.4.1.18
   linear maltodextrin <=> starch  (intracellular)
   Genes: PCC8801_0452 or PCC8801_2353
   KEGG R02110, R06186

12. 1,4-alpha-D-Glucan glucanohydrolase (MNXR14946_i), EC 3.2.1.1
   starch <=> starch + H2O  (intracellular)
   Genes: PCC8801_2728
   KEGG R02108, R06209

13. 1,4-alpha-D-Glucan glucohydrolase (MNXR14893_i), EC 3.2.1.10, 3.2.1.3
   starch + H2O <=> starch + alpha-D-glucose  (intracellular)
   Genes: PCC8801_3146
   KEGG R01790, R01791

14. 1,4-alpha-D-Glucan:orthophosphate alpha-D-glucosyltransferase (MNXR59323_i), EC 2.4.1.1
   linear maltodextrin + alpha-D-glucose 1-phosphate(2-) <=> starch + phosphate  (intracellular)
   Genes: PCC8801_2334 or PCC8801_3391
   KEGG R02111, R06185

15. R09995 (MNXR61295_i)
   alpha,alpha-trehalose <=> starch  (intracellular)
   Genes: PCC8801_0647 or PCC8801_1045 or PCC8801_1394 or PCC8801_1395
   KEGG R09995

16. ATP:alpha-D-glucose 6-phosphotransferase (MNXR14890_i), EC 2.7.1.1, 2.7.1.2
   H(+) + alpha-D-glucose 6-phosphate(2-) + ADP <=> ATP + alpha-D-glucose  (intracellular)
   Genes: PCC8801_2738 or PCC8801_3649
   KEGG R01786

17. D-Glucoside glucohydrolase (MNXR59493_i), EC 3.2.1.21
   H2O + D-glucoside <=> a primary alcohol + alpha-D-glucose  (intracellular)
   Genes: PCC8801_1218
   KEGG R03527

18. maltose glucohydrolase (MNXR14508_i), EC 3.2.1.20
   maltose + H2O <=> 2 alpha-D-glucose  (intracellular)
   Genes: PCC8801_1690
   KEGG R00028, R06084

19. alpha-D-Glucose 6-phosphate phosphohydrolase (MNXR14892_i), EC 3.1.3.9
   H2O + alpha-D-glucose 6-phosphate(2-) <=> phosphate + alpha-D-glucose  (intracellular)
   Genes: PCC8801_2738 or PCC8801_3649
   KEGG R01788

20. 1,4-alpha-D-Glucan:1,4-alpha-D-glucan 4-alpha-D-glycosyltransferase (MNXR59801_i), EC 2.4.1.25
   maltose <=> D-glucopyranose + linear maltodextrin  (intracellular)
   Genes: PCC8801_1690
   KEGG R05196, R06069

21. alpha,alpha-trehalose glucohydrolase (MNXR5123_i), EC 3.2.1.28
   alpha,alpha-trehalose + H2O <=> 2 D-glucopyranose  (intracellular)
   Genes: PCC8801_1396
   KEGG R00010, R06103

22. UDP-glucose:D-fructose-6-phosphate 2-alpha-D-glucosyltransferase (MNXR56359_i), EC 2.4.1.14
   H(+) + sucrose 6(F)-phosphate(2-) + UDP <=> UDP-D-glucose(2-) + beta-D-fructofuranose 6-phosphate(2-)  (intracellular)
   KEGG R00766, R06073

23. alpha-D-Glucose 6-phosphate ketol-isomerase (MNXR35757_i), EC 5.3.1.9
   beta-D-fructofuranose 6-phosphate(2-) <=> alpha-D-glucose 6-phosphate(2-)  (intracellular)
   Genes: PCC8801_0439 or MetaCyc_GHLK_443_MONOMER
   KEGG R02740

24. ATP:D-fructose 6-phosphotransferase (MNXR35952_i), EC 2.7.1.1, 2.7.1.4
   H(+) + ADP + beta-D-fructofuranose 6-phosphate(2-) <=> beta-D-fructofuranose + ATP  (intracellular)
   Genes: PCC8801_0996
   KEGG R00760, R00867

25. beta-D-Glucose 1-phosphate 1,6-phosphomutase (MNXR6562_i), EC 5.4.2.6
   beta-D-glucose 1-phosphate(2-) <=> beta-D-glucose 6-phosphate(2-)  (intracellular)
   KEGG R02728

26. sucrose-6F-phosphate phosphohydrolase (MNXR5914_i), EC 3.1.3.24
   sucrose + phosphate <=> sucrose 6(F)-phosphate(2-) + H2O  (intracellular)
   KEGG R00805, R06211

Genes: PCC8801_0439, MetaCyc_GHLK_443_MONOMER, PCC8801_3290, MetaCyc_GHLK_3329_MONOMER, PCC8801_2738, PCC8801_3649, PCC8801_0894, MetaCyc_GHLK_901_MONOMER, PCC8801_0996, PCC8801_1218, PCC8801_3169, PCC8801_3335, MetaCyc_GHLK_3374_MONOMER, PCC8801_3879, PCC8801_4064, MetaCyc_GHLK_4115_MONOMER, PCC8801_0452, PCC8801_2353, PCC8801_1396, PCC8801_2728, PCC8801_3146, PCC8801_2334, PCC8801_3391, PCC8801_1690, PCC8801_0845, PCC8801_1128, PCC8801_0647, PCC8801_1045, PCC8801_1394, PCC8801_1395, MetaCyc_GHLK_484_MONOMER